Ubiquinone and other terpenoid-quinone biosynthesis in Staphylococcus aureus subsp aureus 132
Subsystem of AGORA2 Staphylococcus aureus subsp aureus 132, a genome-scale metabolic model of Staphylococcus aureus subsp aureus 132, version 2.01. It holds 24 reactions and 11 genes.

reaction | equation | compartment | EC | gene rule | PMID
Hydroxybenzoate octaprenyltransferase | 4-hydroxybenzoate + all-trans-Octaprenyl diphosphate → 3-Octaprenyl-4-hydroxybenzoate + Diphosphate | cytosol | 2.5.1.39 | - | -
Octaprenyl-hydroxybenzoate decarboxylase | 3-Octaprenyl-4-hydroxybenzoate + proton → 2-Octaprenylphenol + Carbon dioxide | cytosol | 4.1.1.- | - | -
2-Octaprenylphenol hydroxylase (anaerobic) | 2-Octaprenylphenol + 2 ATP + 3 Water + Nicotinamide adenine dinucleotide → 2-Octaprenyl-6-hydroxyphenol + 2 ADP + 3 proton + Nicotinamide adenine dinucleotide - reduced + 2 hydrogenphosphate | cytosol | - | - | -
2-octaprenyl-6-hydroxyphenol methylase | 2-Octaprenyl-6-hydroxyphenol + S-Adenosyl-L-methionine → 2-Octaprenyl-6-methoxyphenol + S-Adenosyl-L-homocysteine + proton | cytosol | 2.1.1.222, 2.1.1.64 | - | -
2-octaprenyl-6-methoxyphenol hydroxylase (anaerobic) | 2-Octaprenyl-6-methoxyphenol + 2 ATP + 3 Water + Nicotinamide adenine dinucleotide → 2-Octaprenyl-6-methoxy-1,4-benzoquinol + 2 ADP + 3 proton + Nicotinamide adenine dinucleotide - reduced + 2 hydrogenphosphate | cytosol | 1.14.13.- | - | -
2-Octaprenyl-6-methoxy-benzoquinol methylase | 2-Octaprenyl-6-methoxy-1,4-benzoquinol + S-Adenosyl-L-methionine → 2-Octaprenyl-3-methyl-6-methoxy- 1,4-benzoquinol + S-Adenosyl-L-homocysteine + proton | cytosol | 2.1.1.201 | - | -
2-Octaprenyl-3-methyl-6-methoxy-1,4-benzoquinol hydroxylase (anaerobic) | 2-Octaprenyl-3-methyl-6-methoxy- 1,4-benzoquinol + 2 ATP + 3 Water + Nicotinamide adenine dinucleotide → 2-Octaprenyl-3-methyl-5-hydroxy-6-methoxy-1,4-benzoquinol + 2 ADP + 3 proton + Nicotinamide adenine dinucleotide - reduced + 2 hydrogenphosphate | cytosol | 1.14.13.- | - | -
3-Dimethylubiquinonol 3-methyltransferase | 2-Octaprenyl-3-methyl-5-hydroxy-6-methoxy-1,4-benzoquinol + S-Adenosyl-L-methionine → S-Adenosyl-L-homocysteine + proton + Ubiquinol-8 | cytosol | 2.1.1.64 | - | -
S-adenosylmethione,2-demthylmenaquinone methyltransferase (menaquinone 7) | S-Adenosyl-L-homocysteine + Menaquinol 7 + Nicotinamide adenine dinucleotide phosphate → 2-Demethylmenaquinone 7 + S-Adenosyl-L-methionine + Nicotinamide adenine dinucleotide phosphate - reduced | cytosol | - | - | -
1,4-dihydroxy-2-naphthoate polyprenyltransferase | 2-Demethylmenaquinone 7 + Carbon dioxide + Nicotinamide adenine dinucleotide - reduced + Diphosphate → 1,4-Dihydroxy-2-naphthoate + all-trans-Heptaprenyl diphosphate + Nicotinamide adenine dinucleotide | cytosol | 2.5.1.74 | - | -
1,4-dihydroxy-2-naphthoate octaprenyltransferase | 1,4-Dihydroxy-2-naphthoate + all-trans-Octaprenyl diphosphate → 2-Demethylmenaquinone 8 + Carbon dioxide + proton + Diphosphate | cytosol | - | 644279.4.1046.peg | -
S-adenosylmethione:2-demthylmenaquinone methyltransferase (menaquinone 8) | 2-Demethylmenaquinone 8 + S-Adenosyl-L-methionine ⇌ S-Adenosyl-L-homocysteine + proton + Menaquinone 8 | cytosol | - | 644279.4.333.peg or 644279.4.1561.peg | -
1,4-dihydroxy-2-naphthoate octaprenyltransferase | 1,4-Dihydroxy-2-naphthoate + proton + all-trans-Octaprenyl diphosphate → 2-Demethylmenaquinol 8 + Carbon dioxide + Diphosphate | cytosol | 2.5.1.74 | - | -
S-adenosylmethione:2-demthylmenaquinole methyltransferase (menaquinone 8) | 2-Demethylmenaquinol 8 + S-Adenosyl-L-methionine → S-Adenosyl-L-homocysteine + proton + Menaquinol 8 | cytosol | 2.1.1.163 | - | -
2 succinyl 6 hydroxy 2 4 cyclohexadiene 1 carboxylate synthase | 2-Oxoglutarate + proton + Isochorismate ⇌ 2-Succinyl-6-hydroxy-2,4-cyclohexadiene-1-carboxylate + Carbon dioxide + Pyruvate | cytosol | 4.2.99.20, 2.2.1.9 | - | -
O-succinylbenzoate-CoA synthase | 2-Succinyl-6-hydroxy-2,4-cyclohexadiene-1-carboxylate → Water + o-Succinylbenzoate | cytosol | 4.2.1.- | SA132E_RS0110315 | -
o-succinylbenzoate-CoA ligase | ATP + Coenzyme A + o-Succinylbenzoate → AMP + Diphosphate + O-Succinylbenzoyl-CoA | cytosol | 6.2.1.26 | 644279.4.1938.peg | -
1,4-dihydroxy-2-naphthoyl-CoA synthase | proton + O-Succinylbenzoyl-CoA → 1,4-Dihydroxy-2-naphthoyl-CoA + Water | cytosol | - | SA132E_RS0105635 | -
1,4-dihydroxy-2-naphthoyl-CoA hydrolase | 1,4-Dihydroxy-2-naphthoyl-CoA + Water → Coenzyme A + 1,4-Dihydroxy-2-naphthoate + proton | cytosol | - | 644279.4.948.peg | -
naphthoate synthase | O-Succinylbenzoyl-CoA → Coenzyme A + 1,4-Dihydroxy-2-naphthoate | cytosol | 4.1.3.36 | 644279.4.1050.peg | -
4-hydroxybenzoate:pyruvate ligase, reversible | 4-hydroxybenzoate + Pyruvate ⇌ chorismate | cytosol | - | - | -
isochorismate synthase | chorismate ⇌ Isochorismate | cytosol | 5.4.99.6 | 644279.4.1047.peg | -
2-succinyl-5-enolpyruvyl-6-hydroxy-3-cyclohexene-1-carboxylic-acid synthase | 2-Oxoglutarate + proton + Isochorismate → 2-Succinyl-5-enolpyruvyl-6-hydroxy-3-cyclohexene-1-carboxylate + Carbon dioxide | cytosol | 2.2.1.9 | 644279.4.1048.peg | -
2-succinyl-6-hydroxy-2,4-cyclohexadiene-1-carboxylate synthase | 2-Succinyl-5-enolpyruvyl-6-hydroxy-3-cyclohexene-1-carboxylate → 2-Succinyl-6-hydroxy-2,4-cyclohexadiene-1-carboxylate + Pyruvate | cytosol | 4.2.99.20 | 644279.4.1049.peg | -